A KEGG organism pathway
Organism: Escherichia coli UM146 (Prokaryotes > Bacteria > Enterobacteria > Escherichia)
Genes are placed on KEGG's reference pathway by orthology. The organism may not use every step.

Reactions
Benzoyl phosphate => Benzoate. Benzoyl phosphate + H2O <=> Benzoate + Orthophosphate (R01421, EC 3.6.1.7). Catalysed by acylphosphatase: UM146_12735.
Phenol => 4-Hydroxybenzoate. 4-Hydroxybenzoate <=> Phenol + CO2 (R01238, EC 4.1.1.61). Catalysed by flavin prenyltransferase: UM146_05255.
3-Hydroxy-5-oxohexanoate => 3-Hydroxy-5-oxohexanoyl-CoA. 3-Hydroxy-5-oxohexanoate + Acetyl-CoA <=> 3-Hydroxy-5-oxohexanoyl-CoA + Acetate (R07832, EC 2.8.3.8). Catalysed by acetate CoA/acetoacetate CoA-transferase alpha subunit: UM146_05695; acetate CoA/acetoacetate CoA-transferase beta subunit: UM146_05690; acetate CoA-transferase: UM146_08680.

Compounds on the reference map, across all species
Catechol; Anthranilate; Phenol; 4-Hydroxybenzoate; Benzoate; 2,3-Dihydroxybenzoate; 3,4-Dihydroxybenzoate; Benzaldehyde; Aniline; p-Benzoquinone; Benzoyl-CoA; Hydroquinone; 4-Aminobenzoate; 3-Hydroxyanthranilate; 4-Hydroxybenzaldehyde; 4-Hydroxy-3-methoxy-benzaldehyde; 4-Nitrophenol; Crotonoyl-CoA; 1,2,3-Trihydroxybenzene; (S)-3-Hydroxybutanoyl-CoA; Gallate; o-Methoxyphenol; (R)-Mandelate; (S)-Mandelate; 2-Aminophenol; alpha-Oxo-benzeneacetic acid; Phloroglucinol; 2-Maleylacetate; 4-Nitrocatechol; Anthraniloyl-CoA; 4-Hydroxyaniline; Hydroxylaminobenzene; Phenolic phosphate; Benzene-1,2,4-triol; 4-Hydroxybenzoyl-CoA; (S)-4-Hydroxymandelate; 4-Nitrophenyl phosphate; 4-Hydroxyphenylglyoxylate; 2-Pyrone-4,6-dicarboxylate; 2-Aminomuconate semialdehyde; (1E)-4-Oxobut-1-ene-1,2,4-tricarboxylate; 4-Carboxy-2-hydroxymuconate semialdehyde; 2-Amino-5-oxocyclohex-1-enecarbonyl-CoA; 3-O-Methylgallate; Benzoyl phosphate; Vanillyl alcohol; 4-Aminobenzenesulfonate; Terephthalate; Parathion; Aminoparathion; Paraoxon; Diethylthiophosphoric acid; Diethylphosphoric acid; Vanillate; 4-Carboxy-4'-sulfoazobenzene; 4-Sulfocatechol; 3-Sulfomuconate; 4-Sulfolactone; Dihydrophloroglucinol; Nitrobenzene; Nitrosobenzene; 2-Hydroxy-1,4-benzoquinone; (R)-Mandelamide; 1,4-Cyclohexanedione; Benzonitrile; Benzamide; Syringic acid; 3-Nitrophenol; 3-Hydroxyaminophenol; Aminohydroquinone; Phenylboronic acid; o-Nitrobenzoate; o-Hydroxylaminobenzoate; Cyclopropanecarboxylate; Cyclopropanecarboxyl-CoA; 3-Hydroxy-5-oxohexanoate; 3-Hydroxy-5-oxohexanoyl-CoA; Thiobenzamide; Thiobenzamide S-oxide; Thiobenzamide S,S-dioxide; 5-Carboxyvanillic acid; 4-Carboxy-2-hydroxy-6-methoxy-6-oxohexa-2,4-dienoate; 5,5'-Dehydrodivanillate; 2,2',3-Trihydroxy-3'-methoxy-5,5'-dicarboxybiphenyl; 4-[2-(5-Carboxy-2-hydroxy-3-methoxyphenyl)-2-oxoethylidene]-2-hydroxy-2-pentenedioate; 4-Aminocatechol

The pathway described above: Aminobenzoate degradation - Escherichia coli UM146
KEGG pathway elu00627
Class: Metabolism > Xenobiotics biodegradation and metabolism

Related pathways
Chlorocyclohexane and chlorobenzene degradation; Benzoate degradation; Tryptophan metabolism
